palustric acid biosynthesis in an organism or community that the file does not name
Subsystem of metaCyc (sthiele/pyasp), a genome-scale metabolic model of an organism or community that the file does not name. It holds 5 reactions.
The model file names no subsystems; reactions are grouped by the subsystem or pathway that their identifiers have in BiGG, VMH, KEGG or MetaCyc, so a group may be only a fragment of its pathway.

- (+)-copalyl diphosphate: C20H33O7P2 <-> palustradiene: C20H32 + diphosphate: HO7P2 in the CCO-CYTOSOL. Copalyl-diphosphate diphosphate-lyase (cyclizing), no gene assigned.
- H+: H + palustradiene: C20H32 + NADPH: C21H26N7O17P3 + oxygen: O2 <-> palustradienol: C20H32O + NADP+: C21H25N7O17P3 + H2O: H2O in the CCO-CYTOSOL. RXN-8523, no gene assigned.
- H+: H + palustradienol: C20H32O + NADPH: C21H26N7O17P3 + oxygen: O2 <-> palustradiene-diol: C20H32O2 + NADP+: C21H25N7O17P3 + H2O: H2O in the CCO-CYTOSOL. RXN-8524, no gene assigned.
- palustradiene-diol: C20H32O2 <-> palustradienal: C20H30O + H2O: H2O in the CCO-CYTOSOL. RXN-8525, no gene assigned.
- palustradienal: C20H30O + NADPH: C21H26N7O17P3 + oxygen: O2 <-> palustric acid: C20H29O2 + NADP+: C21H25N7O17P3 + H2O: H2O in the CCO-CYTOSOL. RXN-8526, no gene assigned.